Lactobacillus crispatus CTV-05 (Tjmoutinho/Lactobacillus): Valine, leucine and isoleucine degradation
Organism: Lactobacillus crispatus
3 reactions and 1 gene.
The model file names no subsystems; reactions are grouped by the subsystem or pathway that their identifiers have in BiGG, VMH, KEGG or MetaCyc, so a group may be only a fragment of its pathway.

- Acetyl-CoA + Propionyl-CoA ⇌ CoA + 2-Methylacetoacetyl-CoA in the cytosol. acetyl-CoA:propanoyl-CoA 2-C-acetyltransferase (EC 2.3.1.16, 2.3.1.9), encoded by 440496_._3_._peg_._1148.
- H2O + NAD + L-Leucine → NADH + NH3 + H+ + 4MOP in the cytosol. L-leucine:NAD+ oxidoreductase(deaminating) (EC 1.4.1.9), no gene assigned.
- 2-Oxoglutarate + L-Isoleucine → L-Glutamate + 3MOP in the cytosol. L-Isoleucine:2-oxoglutarate aminotransferase (EC 2.6.1.42), no gene assigned.